Phosphatidylcholine Biosynthesis PC(24:0/20:1(11Z)) (PW168454)

Organism: Rattus norvegicus
Category: Metabolic
Propagated by homology from PW015882

Description:
Phosphatidylcholines (PC) are a class of phospholipids that incorporate a phosphocholine headgroup into a diacylglycerol backbone. They are the most abundant phospholipid in eukaryotic cell membranes and has both structural and signalling roles. In eukaryotes, there exist two phosphatidylcholine biosynthesis pathways: the Kennedy pathway and the methylation pathway. The Kennedy pathway begins with the direct phosphorylation of free choline into phosphocholine followed by conversion into CDP-choline and subsequently phosphatidylcholine. It is the major synthesis route in animals. The methylation pathway involves the 3 successive methylations of phosphatidylethanolamine to form phosphatidylcholine. The first reaction of the Kennedy pathway involves the cytosol-localized enzyme choline/ethanolamine kinase catalyzing the conversion of choline into phosphocholine. Second, choline-phosphate cytidylyltransferase, localized to the endoplasmic reticulum membrane, catalyzes the conversion of phosphocholine to CDP-choline. Last, choline/ethanolaminephosphotransferase catalyzes phosphatidylcholine biosynthesis from CDP-choline. It requires either magnesium or manganese ions as cofactors. A parallel Kennedy pathway forms phosphatidylethanolamine from ethanolamine - the only difference being a different enzyme, ethanolamine-phosphate cytidylyltransferase, catalyzing the second step. Phosphatidylethanolamine is also synthesized from phosphatidylserine in the mitochondrial membrane by phosphatidylserine decarboxylase. Phosphatidylethanolamine funnels into the methylation pathway in which phosphatidylethanolamine N-methyltransferase (PEMT) then catalyzes three sequential N-methylation steps to convert phosphatidylethanolamine to phosphatidylcholine. PEMT uses S-adenosyl-L-methionine as a methyl donor.

Proteins:
Ethanolamine-phosphate cytidylyltransferase (Pcyt2, Q6AZ30); Ethanolamine-phosphate cytidylyltransferase (Pcyt2, O88637); Phosphatidylethanolamine N-methyltransferase (Pemt, Q08388); Phosphatidylethanolamine N-methyltransferase (Pemt, Q5BK89); Choline-phosphate cytidylyltransferase; Choline/ethanolamine kinase; Choline/EthanolaminePhosphoTransferase

Genes in the diagram:
Pcyt1b, Etnk2, Selenoi, Pisd

Metabolites:
Adenosine diphosphate; Adenosine triphosphate; Carbon dioxide; CDP-Choline; CDP-ethanolamine; Choline; Cytidine monophosphate; Cytidine triphosphate; DG(24:0/20:1(11Z)/0:0); Ethanolamine; Hydrogen Ion; O-Phosphoethanolamine; PC(24:0/20:1(11Z)); PE(24:0/20:1(11Z)); PE-NMe(24:0/20:1(11Z)); PE-NMe2(24:0/20:1(11Z)); Phosphorylcholine; PS(24:0/20:1(11Z)); Pyrophosphate; S-Adenosylhomocysteine; S-Adenosylmethionine

Reactions among these elements:
1. Ethanolamine + Adenosine triphosphate => O-Phosphoethanolamine + Adenosine diphosphate + Hydrogen Ion; catalyst: Choline/ethanolamine kinase (Chka)
2. Cytidine triphosphate + O-Phosphoethanolamine => Pyrophosphate + CDP-ethanolamine; catalyst: Ethanolamine-phosphate cytidylyltransferase (Pcyt2)
3. CDP-ethanolamine + DG(24:0/20:1(11Z)/0:0) => Cytidine monophosphate + PE(24:0/20:1(11Z)); catalyst: Choline/ethanolaminephosphotransferase
4. S-Adenosylmethionine + PE(24:0/20:1(11Z)) => S-Adenosylhomocysteine + PE-NMe(24:0/20:1(11Z)); catalyst: Phosphatidylethanolamine N-methyltransferase
5. PE-NMe(24:0/20:1(11Z)) + S-Adenosylmethionine => PE-NMe2(24:0/20:1(11Z)) + S-Adenosylhomocysteine; catalyst: Phosphatidylethanolamine N-methyltransferase
6. S-Adenosylmethionine + PE-NMe2(24:0/20:1(11Z)) => S-Adenosylhomocysteine + PC(24:0/20:1(11Z)); catalyst: Phosphatidylethanolamine N-methyltransferase
7. Choline + Adenosine triphosphate => Phosphorylcholine + Adenosine diphosphate; catalyst: Choline/ethanolamine kinase (Chka)
8. Phosphorylcholine + Cytidine triphosphate + Hydrogen Ion => CDP-Choline + Pyrophosphate; catalyst: Choline-phosphate cytidylyltransferase (Pcyt1a)
9. CDP-Choline + DG(24:0/20:1(11Z)/0:0) => Cytidine monophosphate + Hydrogen Ion + PC(24:0/20:1(11Z)); catalyst: Choline/ethanolaminephosphotransferase
10. Phosphorylcholine => CDP-Choline; catalyst: Choline-phosphate cytidylyltransferase A (Pcyt2)
11. PS(24:0/20:1(11Z)) => PE(24:0/20:1(11Z)) + Carbon dioxide; catalyst: Phosphatidylserine decarboxylase